A KEGG organism pathway
Organism: Fulmarus glacialis (Northern fulmar) (Eukaryotes > Animals > Birds > other Neoaves) (part 5 of 11)
Projected from a reference pathway through KEGG orthologs, so not all of it need apply to this organism.

Reaction sequence 72
5. 3-Hydroxyanthranilate <=> 2-Amino-3-carboxymuconate semialdehyde. 3-Hydroxyanthranilate + Oxygen <=> 2-Amino-3-carboxymuconate semialdehyde (R02665, EC 1.13.11.6). Catalysed by 3-hydroxyanthranilate 3,4-dioxygenase: HAAO (104069653).
6. 2-Amino-3-carboxymuconate semialdehyde <=> 2-Aminomuconate semialdehyde. 2-Amino-3-carboxymuconate semialdehyde <=> 2-Aminomuconate semialdehyde + CO2 (R04323, EC 4.1.1.45). Catalysed by aminocarboxymuconate-semialdehyde decarboxylase: ACMSD (104070672).
7. 2-Aminomuconate semialdehyde <=> 2-Aminomuconate. 2-Aminomuconate semialdehyde + NAD+ + H2O <=> 2-Aminomuconate + H+ + NADH (R03889, EC 1.2.1.32). Catalysed by aminomuconate-semialdehyde dehydrogenase: ALDH8A1 (104081635).

Reaction sequence 73 (genes listed for only part of it)
1. Propanoyl-CoA <=> Propenoyl-CoA. Electron-transferring flavoprotein + Propanoyl-CoA <=> Reduced electron-transferring flavoprotein + Propenoyl-CoA (R04432, EC 1.3.8.1). Catalysed by butyryl-CoA dehydrogenase: ACADS. Alternatively: Propanoyl-CoA + Oxygen <=> Propenoyl-CoA + Hydrogen peroxide (R12356, EC 1.3.3.6). Catalysed by acyl-CoA oxidase: 104072446, ACOX3.
2. Propenoyl-CoA <=> 3-Hydroxypropionyl-CoA. 3-Hydroxypropionyl-CoA <=> Propenoyl-CoA + H2O (R03045, EC 4.2.1.17). Catalysed by enoyl-CoA hydratase / 3-hydroxyacyl-CoA dehydrogenase / 3,2-trans-enoyl-CoA isomerase: EHHADH; enoyl-CoA hydratase / long-chain 3-hydroxyacyl-CoA dehydrogenase: HADHA.
3. 3-Hydroxypropionyl-CoA <=> 3-Hydroxypropanoate. 3-Hydroxypropanoate + CoA <=> 3-Hydroxypropionyl-CoA + H2O (R03158, EC 3.1.2.4). Catalysed by 3-hydroxyisobutyryl-CoA hydrolase: HIBCH (104073187).
4. 3-Hydroxypropanoate <=> 3-Oxopropanoate. Reaction R01608. No gene is listed for this step.
5. 3-Oxopropanoate <=> Acetyl-CoA. 3-Oxopropanoate + CoA + NAD+ <=> Acetyl-CoA + CO2 + NADH + H+ (R00705, EC 1.2.1.18, 1.2.1.27). Catalysed by malonate-semialdehyde dehydrogenase (acetylating) / methylmalonate-semialdehyde dehydrogenase: ALDH6A1 (104076277). Alternatively: 3-Oxopropanoate + CoA + NADP+ <=> Acetyl-CoA + CO2 + NADPH + H+ (R00706, EC 1.2.1.18). Catalysed by malonate-semialdehyde dehydrogenase (acetylating) / methylmalonate-semialdehyde dehydrogenase: ALDH6A1.

Reaction sequence 74 (genes listed for only part of it)
1. (GlcNAc)3 (Man)5 (Asn)1 <=> (GlcNAc)3 (Man)3 (Asn)1. Reaction R05984. No gene is listed for this step.
2. (GlcNAc)3 (Man)3 (Asn)1 <=> (GlcNAc)4 (Man)3 (Asn)1. Reaction R05985. No gene is listed for this step.
3. (GlcNAc)4 (Man)3 (Asn)1 <=> (GlcNAc)5 (Man)3 (Asn)1. UDP-N-acetyl-D-glucosamine + G00015 <=> UDP + G00019 (R05986, EC 2.4.1.144). Catalysed by beta-1,4-mannosyl-glycoprotein beta-1,4-N-acetylglucosaminyltransferase: MGAT3 (104081799).
4. From the product of step 2: (GlcNAc)4 (Man)3 (Asn)1 <=> (GlcNAc)5 (Man)3 (Asn)1. UDP-N-acetyl-D-glucosamine + G00015 <=> UDP + G00020 (R05987, EC 2.4.1.145). Catalysed by alpha-1,3-mannosylglycoprotein beta-1,4-N-acetylglucosaminyltransferase A/B: MGAT4B (104072639), 104078183, 104081630.
5. (GlcNAc)5 (Man)3 (Asn)1 <=> (GlcNAc)6 (Man)3 (Asn)1. Reaction R05991. No gene is listed for this step.
6. (GlcNAc)6 (Man)3 (Asn)1 <=> (GlcNAc)7 (Man)3 (Asn)1. UDP-N-acetyl-D-glucosamine + G00021 <=> UDP + G00022 (R05992, EC 2.4.1.201). Catalysed by alpha-1,3-mannosylglycoprotein beta-1,4-N-acetylglucosaminyltransferase C: 104072594, MGAT4C (104078423).
7. From the product of step 2: (GlcNAc)4 (Man)3 (Asn)1 <=> Core fucose. GDP-L-fucose + G00015 <=> GDP + Core fucose (R05988, EC 2.4.1.68). Catalysed by glycoprotein 6-alpha-L-fucosyltransferase: FUT8 (104075972).
8. Core fucose <=> (Gal)2 (GlcNAc)4 (LFuc)1 (Man)3 (Asn)1. 2 UDP-D-galactose + Core fucose <=> 2 UDP + G00017 (R05989, EC 2.4.1.38). Catalysed by beta-1,4-galactosyltransferase 1: B4GALT1 (104075898); beta-1,4-galactosyltransferase 3: B4GALT3 (104074554).
9. (Gal)2 (GlcNAc)4 (LFuc)1 (Man)3 (Asn)1 <=> DS 3. 2 CMP-N-acetylneuraminate + G00017 <=> 2 CMP + DS 3 (R05990, EC 2.4.3.1). Catalysed by beta-galactoside alpha-2,6-sialyltransferase (sialyltransferase 1): ST6GAL1 (104074424).

Reaction sequence 75 (genes listed for only part of it)
1. Heparan sulfate <=> (GlcA)2 (GlcN)1 (GlcNAc)1 (LIdoA)1 (S)4. Heparan sulfate + H2O <=> Heparan sulfate + G13034 (R07811, EC 3.2.1.166, 3.2.1.-). Catalysed by heparanase: HPSE (104070099); heparanase 2: HPSE2 (104078099).
2. (GlcA)2 (GlcN)1 (GlcNAc)1 (LIdoA)1 (S)4 <=> (GlcA)2 (GlcN)1 (GlcNAc)1 (LIdoA)1 (S)3. G13034 + H2O <=> G13035 + Sulfate (R07812, EC 3.1.6.13). Catalysed by iduronate 2-sulfatase: IDS (104075144).
3. (GlcA)2 (GlcN)1 (GlcNAc)1 (LIdoA)1 (S)3 <=> (GlcA)2 (GlcN)1 (GlcNAc)1 (S)3. G13035 + H2O <=> G13036 + L-Iduronic acid (R07813, EC 3.2.1.76). Catalysed by L-iduronidase: IDUA (104079274).
4. (GlcA)2 (GlcN)1 (GlcNAc)1 (S)3 <=> (GlcA)2 (GlcN)1 (GlcNAc)1 (S)2. G13036 + H2O <=> G13037 + Sulfate (R07814, EC 3.10.1.1). Catalysed by N-sulfoglucosamine sulfohydrolase: SGSH (104077606).
5. (GlcA)2 (GlcN)1 (GlcNAc)1 (S)2 <=> (GlcA)2 (GlcNAc)2 (S)2. Acetyl-CoA + G13037 <=> CoA + G13038 (R07815, EC 2.3.1.78). Catalysed by heparan-alpha-glucosaminide N-acetyltransferase: HGSNAT (104076952).
6. (GlcA)2 (GlcNAc)2 (S)2 <=> (GlcA)2 (GlcNAc)1 (S)2. Reaction R07816. No gene is listed for this step.
7. (GlcA)2 (GlcNAc)1 (S)2 <=> (GlcA)2 (GlcNAc)1 (S)1. Reaction R07817. No gene is listed for this step.
8. (GlcA)2 (GlcNAc)1 (S)1 <=> (GlcA)1 (GlcNAc)1 (S)1. Reaction R07818. No gene is listed for this step.
9. (GlcA)1 (GlcNAc)1 (S)1 <=> (GlcA)1 (GlcNAc)1. G09660 + H2O <=> G02632 + Sulfate (R07819, EC 3.1.6.14). Catalysed by N-acetylglucosamine-6-sulfatase: GNS.

Reaction sequence 76 (genes listed for only part of it)
1. L-Tryptophan <=> L-Formylkynurenine. Reaction R00678 (104069091), as in step 1 of reaction sequence 72.
2. L-Formylkynurenine <=> L-Kynurenine. Reaction R01959. No gene is listed for this step.
3. L-Kynurenine <=> 3-Hydroxy-L-kynurenine. Reaction R01960 (KMO), as in step 3 of reaction sequence 72.
4. 3-Hydroxy-L-kynurenine <=> 3-Hydroxyanthranilate. Reaction R02668 (KYNU), as in step 4 of reaction sequence 72.
5. 3-Hydroxyanthranilate <=> 2-Amino-3-carboxymuconate semialdehyde. Reaction R02665 (HAAO), as in step 5 of reaction sequence 72.
6. 2-Amino-3-carboxymuconate semialdehyde <=> Quinolinate. Quinolinate + H2O <=> 2-Amino-3-carboxymuconate semialdehyde (R04293). Non-enzymatic.
7. Quinolinate <=> Nicotinate D-ribonucleotide. Reaction R03348. No gene is listed for this step.
8. Nicotinate D-ribonucleotide <=> Deamino-NAD+. ATP + Nicotinate D-ribonucleotide <=> Diphosphate + Deamino-NAD+ (R03005, EC 2.7.7.1, 2.7.7.18). Catalysed by nicotinamide mononucleotide adenylyltransferase: NMNAT1 (104069637), NMNAT2 (104076670), NMNAT3 (104079765).
9. Deamino-NAD+ <=> NAD+. ATP + Deamino-NAD+ + L-Glutamine + H2O <=> AMP + Diphosphate + NAD+ + L-Glutamate (R00257, EC 6.3.5.1). Catalysed by NAD+ synthase (glutamine-hydrolysing): NADSYN1 (104069809).

Reaction sequence 77 (genes listed for only part of it)
1. Pregnenolone <=> 17alpha-Hydroxypregnenolone. Reaction R03783 (104083220), as in step 1 of reaction sequence 12.
2. 17alpha-Hydroxypregnenolone <=> 17alpha-Hydroxyprogesterone. 17alpha-Hydroxypregnenolone + NAD+ <=> 17alpha-Hydroxyprogesterone + NADH + H+ (R03327, EC 1.1.1.145, 5.3.3.1). Catalysed by 3beta-hydroxy-Delta5-steroid dehydrogenase / steroid Delta-isomerase: 104079993.
3. 17alpha-Hydroxyprogesterone <=> 5alpha-Pregnan-17alpha-ol-3,20-dione. 5alpha-Pregnan-17alpha-ol-3,20-dione + NADP+ <=> 17alpha-Hydroxyprogesterone + NADPH + H+ (R13215, EC 1.3.1.22). Catalysed by 3-oxo-5-alpha-steroid 4-dehydrogenase 1: SRD5A1.
4. 5alpha-Pregnan-17alpha-ol-3,20-dione <=> 5alpha-Pregnane-3alpha,17alpha-diol-20-one. Reaction R13216 or R13217. No gene is listed for this step.
5. 5alpha-Pregnane-3alpha,17alpha-diol-20-one <=> Androsterone. 5alpha-Pregnane-3alpha,17alpha-diol-20-one + [Reduced NADPH---hemoprotein reductase] + Oxygen <=> Androsterone + Acetate + [Oxidized NADPH---hemoprotein reductase] + H2O (R13218, EC 1.14.14.32). Catalysed by steroid 17alpha-monooxygenase / 17alpha-hydroxyprogesterone deacetylase: 104083220.
6. Androsterone <=> Androstan-3alpha,17beta-diol. Androsterone + NADPH + H+ <=> Androstan-3alpha,17beta-diol + NADP+ (R13219, EC 1.1.1.64). Catalysed by testosterone 17beta-dehydrogenase (NADP+): HSD17B3.
7. Androstan-3alpha,17beta-diol <=> Dihydrotestosterone. Androstan-3alpha,17beta-diol + NAD+ <=> Dihydrotestosterone + NADH + H+ (R04330, EC 1.1.1.-). Catalysed by retinol dehydrogenase / 3alpha-hydroxysteroid dehydrogenase: DHRS9 (104079794).

Reaction sequence 78 (genes listed for only part of it)
1. [Protein]-L-serine + UDP-N-acetyl-D-galactosamine <=> Tn antigen. UDP-N-acetyl-D-galactosamine + [Protein]-L-serine <=> UDP + Tn antigen (R05907, EC 2.4.1.41). Catalysed by polypeptide N-acetylgalactosaminyltransferase: GALNT16 (104069374), GALNT7 (104069563), 104070179, GALNT4 (104072073), 104074228, 104075234, GALNT3 (104076212), GALNT8 (104076255), GALNT15 (104077111), 104078533, GALNT2 (104079333), GALNT1 (104079365), 104083306, 104084397.
2. Tn antigen <=> Thomsen-Friedenreich antigen. UDP-D-galactose + Tn antigen <=> UDP + Thomsen-Friedenreich antigen (R05908, EC 2.4.1.122). Catalysed by glycoprotein-N-acetylgalactosamine 3-beta-galactosyltransferase: C1GALT1 (104071863); C1GALT1-specific chaperone 1: C1GALT1C1 (104069746).
3. Thomsen-Friedenreich antigen <=> (Gal)1 (GalNAc)1 (GlcNAc)1 (Ser/Thr)1. UDP-N-acetyl-D-glucosamine + Thomsen-Friedenreich antigen <=> UDP + G00025 (R05912, EC 2.4.1.102). Catalysed by beta-1,3-galactosyl-O-glycosyl-glycoprotein beta-1,6-N-acetylglucosaminyltransferase: GCNT1 (104072782); N-acetylglucosaminyltransferase 3, mucin type: 104076701; beta-1,6-N-acetylglucosaminyltransferase 4: GCNT4 (104083872).
4. From the product of step 1: Tn antigen <=> (GalNAc)1 (GlcNAc)1 (Ser/Thr)1. Reaction R05909. No gene is listed for this step.
5. (GalNAc)1 (GlcNAc)1 (Ser/Thr)1 <=> (GalNAc)1 (GlcNAc)2 (Ser/Thr)1. UDP-N-acetyl-D-glucosamine + G00028 <=> UDP + G00029 (R05915, EC 2.4.1.148). Catalysed by N-acetylglucosaminyltransferase 3, mucin type: 104076701.
6. From the product of step 1: Tn antigen <=> (GalNAc)1 (GlcNAc)1 (Ser/Thr)1. UDP-N-acetyl-D-glucosamine + Tn antigen <=> UDP + G00031 (R05910, EC 2.4.1.102). Catalysed by beta-1,3-galactosyl-O-glycosyl-glycoprotein beta-1,6-N-acetylglucosaminyltransferase: GCNT1.

Reaction sequence 79 (genes listed for only part of it)
1. Acetyl-CoA <=> Acetoacetyl-CoA. Reaction R00238 (ACAT2, ACAT1, ACAA2, HADHB, ACAA1), as in step 28 of reaction sequence 2.
2. Acetoacetyl-CoA + Acetyl-CoA <=> (S)-3-Hydroxy-3-methylglutaryl-CoA. (S)-3-Hydroxy-3-methylglutaryl-CoA + CoA <=> Acetyl-CoA + H2O + Acetoacetyl-CoA (R01978, EC 2.3.3.10). Catalysed by hydroxymethylglutaryl-CoA synthase: HMGCS1 (104078696).
3. (S)-3-Hydroxy-3-methylglutaryl-CoA <=> (R)-Mevalonate. (R)-Mevalonate + CoA + 2 NADP+ <=> (S)-3-Hydroxy-3-methylglutaryl-CoA + 2 NADPH + 2 H+ (R02082, EC 1.1.1.34). Catalysed by hydroxymethylglutaryl-CoA reductase (NADPH): HMGCR (104082402).
4. (R)-Mevalonate <=> (R)-5-Phosphomevalonate. ATP + (R)-Mevalonate <=> ADP + (R)-5-Phosphomevalonate (R02245, EC 2.7.1.36). Catalysed by mevalonate kinase: MVK (104072937).
5. (R)-5-Phosphomevalonate <=> (R)-5-Diphosphomevalonate. Reaction R03245. No gene is listed for this step.
6. (R)-5-Diphosphomevalonate <=> Isopentenyl diphosphate. Reaction R01121. No gene is listed for this step.
7. Isopentenyl diphosphate <=> Dimethylallyl diphosphate (R01123, EC 5.3.3.2). Catalysed by isopentenyl-diphosphate Delta-isomerase: 104071064.

Reaction sequence 80 (genes listed for only part of it)
1. Uracil <=> 5,6-Dihydrouracil. Reaction R00978 or R00977. No gene is listed for this step.
2. 5,6-Dihydrouracil <=> 3-Ureidopropionate. 5,6-Dihydrouracil + H2O <=> 3-Ureidopropionate (R02269, EC 3.5.2.2). Catalysed by dihydropyrimidinase: DPYS (104074709).
3. 3-Ureidopropionate <=> beta-Alanine. 3-Ureidopropionate + H2O <=> beta-Alanine + CO2 + Ammonia (R00905, EC 3.5.1.6). Catalysed by beta-ureidopropionase: UPB1 (104080590).
4. New starting compound: Thymine <=> (R)-5,6-Dihydrothymine. Reaction R01415 or R11026. No gene is listed for this step.
5. (R)-5,6-Dihydrothymine <=> (R)-3-Ureidoisobutyrate. (R)-5,6-Dihydrothymine + H2O <=> (R)-3-Ureidoisobutyrate (R03055, EC 3.5.2.2). Catalysed by dihydropyrimidinase: DPYS.
6. (R)-3-Ureidoisobutyrate <=> (R)-3-Amino-2-methylpropanoate. (R)-3-Ureidoisobutyrate + H2O <=> (R)-3-Amino-2-methylpropanoate + CO2 + Ammonia (R04666, EC 3.5.1.6). Catalysed by beta-ureidopropionase: UPB1.

Reaction sequence 81 (genes listed for only part of it)
1. Ammonia <=> Carbamoyl phosphate. 2 ATP + Ammonia + CO2 + H2O <=> 2 ADP + Orthophosphate + Carbamoyl phosphate (R00149, EC 6.3.4.16). Catalysed by carbamoyl-phosphate synthase (ammonia): CPS1 (104075389).
2. Carbamoyl phosphate + L-Ornithine <=> L-Citrulline. Carbamoyl phosphate + L-Ornithine <=> Orthophosphate + L-Citrulline (R01398, EC 2.1.3.3). Catalysed by ornithine carbamoyltransferase: OTC (104074536).
3. L-Citrulline + L-Aspartate <=> N-(L-Arginino)succinate. Reaction R01954. No gene is listed for this step.
4. N-(L-Arginino)succinate <=> L-Arginine + Fumarate. Reaction R01086. No gene is listed for this step.
5. L-Arginine <=> L-Ornithine + Urea. Reaction R00551 (ARG2), as in step 1 of reaction sequence 49.

Reaction sequence 82 (genes listed for only part of it)
1. 1D-myo-Inositol 1,3,4,5-tetrakisphosphate <=> 1D-myo-Inositol 1,3,4-trisphosphate. 1D-myo-Inositol 1,3,4,5-tetrakisphosphate + H2O <=> 1D-myo-Inositol 1,3,4-trisphosphate + Orthophosphate (R03430, EC 3.1.3.56). Catalysed by inositol polyphosphate 5-phosphatase INPP5J/K: INPP5K (104070062), INPP5J (104078640).
2. 1D-myo-Inositol 1,3,4-trisphosphate <=> D-myo-Inositol 3,4-bisphosphate. Reaction R03427. No gene is listed for this step.
3. D-myo-Inositol 3,4-bisphosphate <=> 1D-myo-Inositol 3-phosphate. D-myo-Inositol 3,4-bisphosphate + H2O <=> 1D-myo-Inositol 3-phosphate + Orthophosphate (R04372, EC 3.1.3.66). Catalysed by inositol polyphosphate-4-phosphatase: 104081755.
4. 1D-myo-Inositol 3-phosphate <=> myo-Inositol. 1D-myo-Inositol 3-phosphate + H2O <=> myo-Inositol + Orthophosphate (R01187, EC 3.1.3.25). Catalysed by myo-inositol-1(or 4)-monophosphatase: IMPA1 (104080285), IMPA2 (104081590).

Reaction sequence 83 (genes listed for only part of it)
1. [Protein]-L-serine <=> (Xyl)1 (Ser)1. UDP-D-xylose + [Protein]-L-serine <=> UDP + G00154 (R05925, EC 2.4.2.26). Catalysed by protein xylosyltransferase: XYLT1 (104075737), XYLT2 (104076981).
2. (Xyl)1 (Ser)1 <=> (Gal)1 (Xyl)1 (Ser)1. UDP-D-galactose + G00154 <=> UDP + G00155 (R05926, EC 2.4.1.133). Catalysed by xylosylprotein 4-beta-galactosyltransferase: B4GALT7 (104074720).
3. (Gal)1 (Xyl)1 (Ser)1 <=> (Gal)2 (Xyl)1 (Ser)1. UDP-D-galactose + G00155 <=> UDP + G00156 (R05927, EC 2.4.1.134). Catalysed by galactosylxylosylprotein 3-beta-galactosyltransferase: B3GALT6 (104074823).
4. (Gal)2 (Xyl)1 (Ser)1 <=> (Gal)2 (GlcA)1 (Xyl)1 (Ser)1. Reaction R05928. No gene is listed for this step.

Reaction sequence 84 (genes listed for only part of it)
1. L-Tyrosine <=> 3,4-Dihydroxy-L-phenylalanine. L-Tyrosine + Oxygen <=> 3,4-Dihydroxy-L-phenylalanine + H2O (R00731, EC 1.14.18.1). Catalysed by tyrosinase: TYR (104069806). Alternatively: Tetrahydrobiopterin + L-Tyrosine + Oxygen <=> 3,4-Dihydroxy-L-phenylalanine + Dihydrobiopterin + H2O (R01815, EC 1.14.16.2). Catalysed by tyrosine 3-monooxygenase: TH (104069185), 104069913.
2. 3,4-Dihydroxy-L-phenylalanine <=> Dopamine. Reaction R02080. No gene is listed for this step.
3. Dopamine <=> L-Noradrenaline. Dopamine + 2 Ascorbate + Oxygen <=> L-Noradrenaline + 2 Monodehydroascorbate + H2O (R02535, EC 1.14.17.1). Catalysed by dopamine beta-monooxygenase: DBH (104080547).
4. L-Noradrenaline <=> L-Adrenaline. Reaction R02533. No gene is listed for this step.

Reaction sequence 85
1. Propanoyl-CoA <=> (S)-Methylmalonyl-CoA. ATP + Propanoyl-CoA + HCO3- <=> ADP + Orthophosphate + (S)-Methylmalonyl-CoA (R01859, EC 6.4.1.3). Catalysed by propionyl-CoA carboxylase beta subunit: PCCB (104078752).
2. (S)-Methylmalonyl-CoA <=> (R)-Methylmalonyl-CoA. (R)-Methylmalonyl-CoA <=> (S)-Methylmalonyl-CoA (R02765, EC 5.1.99.1). Catalysed by methylmalonyl-CoA/ethylmalonyl-CoA epimerase: MCEE (104073572).
3. (R)-Methylmalonyl-CoA <=> Succinyl-CoA (R00833, EC 5.4.99.2). Catalysed by methylmalonyl-CoA mutase: MMUT (104069376).

Reaction sequence 86 (genes listed for only part of it)
1. D-Galactose <=> alpha-D-Galactose (R10619, EC 5.1.3.3). Catalysed by aldose 1-epimerase: GALM (104069617).
2. alpha-D-Galactose <=> alpha-D-Galactose 1-phosphate. Reaction R01092. No gene is listed for this step.
3. alpha-D-Galactose 1-phosphate + UDP-glucose <=> UDP-alpha-D-galactose + D-Glucose 1-phosphate. UDP-glucose + alpha-D-Galactose 1-phosphate <=> D-Glucose 1-phosphate + UDP-alpha-D-galactose (R00955, EC 2.7.7.12). Catalysed by UDPglucose--hexose-1-phosphate uridylyltransferase: GALT (104078559).
4. UDP-alpha-D-galactose <=> UDP-glucose. UDP-glucose <=> UDP-alpha-D-galactose (R00291, EC 5.1.3.2). Catalysed by UDP-glucose 4-epimerase: GALE (104075271).

Reaction sequence 87 (genes listed for only part of it)
1. Dermatan sulfate <=> (GalNAc)2 (GlcA)1 (LIdoA)1 (S)3. Reaction R07820. No gene is listed for this step.
2. (GalNAc)2 (GlcA)1 (LIdoA)1 (S)3 <=> (GalNAc)2 (GlcA)1 (LIdoA)1 (S)2. G13041 + H2O <=> G13042 + Sulfate (R07821, EC 3.1.6.13). Catalysed by iduronate 2-sulfatase: IDS.
3. (GalNAc)2 (GlcA)1 (LIdoA)1 (S)2 <=> (GalNAc)2 (GlcA)1 (S)2. G13042 + H2O <=> G12336 + L-Iduronic acid (R07822, EC 3.2.1.76). Catalysed by L-iduronidase: IDUA.
4. (GalNAc)2 (GlcA)1 (S)2 <=> (GalNAc)2 (GlcA)1 (S)1. Reaction R07823. No gene is listed for this step.
5. (GalNAc)2 (GlcA)1 (S)1 <=> DWA-2. G13043 + H2O <=> DWA-2 + N-Acetylgalactosamine (R07824, EC 3.2.1.35). Catalysed by hyaluronoglucosaminidase: SPAM1 (104082872), HYAL4 (104082873), 104082874.

Reaction sequence 88 (genes listed for only part of it)
1. Betaine <=> N,N-Dimethylglycine. Reaction R13016. No gene is listed for this step.
2. N,N-Dimethylglycine <=> Sarcosine. N,N-Dimethylglycine + Tetrahydrofolate + Electron-transferring flavoprotein <=> Sarcosine + 5,10-Methylenetetrahydrofolate + Reduced electron-transferring flavoprotein (R01565, EC 1.5.8.4). Catalysed by dimethylglycine dehydrogenase: DMGDH (104076537).
3. Sarcosine <=> Glycine. Reaction R00610 or R12967 or R13029. No gene is listed for this step.
4. Glycine <=> L-Serine. Reaction R00945 (SHMT1), as in step 1 of reaction sequence 20.
5. L-Serine <=> Pyruvate. L-Serine <=> Pyruvate + Ammonia (R00220, EC 4.3.1.19). Catalysed by threonine dehydratase: 104081046.

Reaction sequence 89 (genes listed for only part of it)
1. C22970 <=> C22971. C22970 + H2O <=> C22971 + Hexadecanoic acid (R13398, EC 3.-.-.-). Catalysed by GPI inositol-deacylase: PGAP1 (104069129).
2. C22971 <=> C22963. C22971 + H2O <=> C22963 + Ethanolamine phosphate (R13399, EC 3.1.-.-). Catalysed by ethanolamine phosphate phosphodiesterase: MPPE1 (104082678).
3. C22963 <=> C22964. Reaction R13394. No gene is listed for this step.
4. C22964 <=> C22965. C22964 + Stearoyl-CoA <=> C22965 + CoA (R13396, EC 2.3.1.-). Catalysed by post-GPI attachment to proteins factor 2: PGAP2 (104082452).

Reaction sequence 90 (genes listed for only part of it)
1. Progesterone <=> 17alpha-Hydroxyprogesterone. Progesterone + [Reduced NADPH---hemoprotein reductase] + Oxygen <=> 17alpha-Hydroxyprogesterone + [Oxidized NADPH---hemoprotein reductase] + H2O (R02211, EC 1.14.14.19). Catalysed by steroid 17alpha-monooxygenase / 17alpha-hydroxyprogesterone deacetylase: 104083220.
2. 17alpha-Hydroxyprogesterone <=> 11-Deoxycortisol. Reaction R03326. No gene is listed for this step.
3. 11-Deoxycortisol <=> Cortisol. Reaction R02843. No gene is listed for this step.
4. Cortisol <=> Cortisone. Cortisol + NADP+ <=> Cortisone + NADPH + H+ (R02836, EC 1.1.1.146). Catalysed by corticosteroid 11-beta-dehydrogenase isozyme 1: 104069136, HSD11B1L (104070608), 104074385.

Reaction sequence 91 (genes listed for only part of it)
1. 3-Phospho-D-glycerate <=> 3-Phosphonooxypyruvate. Reaction R01513. No gene is listed for this step.
2. 3-Phosphonooxypyruvate <=> O-Phospho-L-serine. O-Phospho-L-serine + 2-Oxoglutarate <=> 3-Phosphonooxypyruvate + L-Glutamate (R04173, EC 2.6.1.52). Catalysed by phosphoserine aminotransferase: PSAT1 (104082593).
3. O-Phospho-L-serine <=> L-Serine. O-Phospho-L-serine + H2O <=> L-Serine + Orthophosphate (R00582, EC 3.1.3.3). Catalysed by phosphoserine phosphatase: PSPH (104080578).

Reaction sequence 92 (genes listed for only part of it)
1. L-Tryptophan <=> 5-Hydroxy-L-tryptophan. Tetrahydrobiopterin + L-Tryptophan + Oxygen <=> 5-Hydroxy-L-tryptophan + Dihydrobiopterin + H2O (R01814, EC 1.14.16.4). Catalysed by tryptophan 5-monooxygenase: TPH1 (104069814), TPH2 (104082213).
2. 5-Hydroxy-L-tryptophan <=> Serotonin. Reaction R02701. No gene is listed for this step.
3. Serotonin <=> N-Acetylserotonin. Reaction R02911. No gene is listed for this step.
4. N-Acetylserotonin <=> Melatonin. S-Adenosyl-L-methionine + N-Acetylserotonin <=> S-Adenosyl-L-homocysteine + Melatonin (R03130, EC 2.1.1.4). Catalysed by acetylserotonin O-methyltransferase: ASMT (104069105).

Reaction sequence 93 (genes listed for only part of it)
1. L-Arginine <=> Guanidinoacetate. L-Arginine + Glycine <=> L-Ornithine + Guanidinoacetate (R00565, EC 2.1.4.1). Catalysed by glycine amidinotransferase: GATM (104070636).
2. Guanidinoacetate <=> Creatine. Reaction R01883. No gene is listed for this step.
3. Creatine <=> Phosphocreatine. ATP + Creatine <=> ADP + Phosphocreatine (R01881, EC 2.7.3.2). Catalysed by creatine kinase: 104071755, 104074181, 104077898.
4. Phosphocreatine <=> Creatinine. Phosphocreatine <=> Creatinine + Orthophosphate (R07420). Non-enzymatic.

Reaction sequence 94 (genes listed for only part of it)
1. Phosphatidate <=> CDP-diacylglycerol. CTP + Phosphatidate <=> Diphosphate + CDP-diacylglycerol (R01799, EC 2.7.7.41). Catalysed by phosphatidate cytidylyltransferase: 104070492, 104073362.
2. CDP-diacylglycerol <=> Phosphatidylserine. Reaction R01800. No gene is listed for this step.
3. Phosphatidylserine <=> Phosphatidylethanolamine. Phosphatidylserine <=> Phosphatidylethanolamine + CO2 (R02055, EC 4.1.1.65). Catalysed by phosphatidylserine decarboxylase: PISD (104071768).

Further reactions
- Obtusifoliol <=> 4alpha-Methyl-5alpha-ergosta-8,14,24(28)-trien-3beta-ol. Obtusifoliol + 3 [Reduced NADPH---hemoprotein reductase] + 3 Oxygen <=> 4alpha-Methyl-5alpha-ergosta-8,14,24(28)-trien-3beta-ol + Formate + 3 [Oxidized NADPH---hemoprotein reductase] + 4 H2O (R05731, EC 1.14.14.154). Catalysed by sterol 14alpha-demethylase: 104070484.
- Delta7-Avenasterol <=> 5-Dehydroavenasterol. Delta7-Avenasterol + 2 Ferrocytochrome b5 + Oxygen + 2 H+ <=> 5-Dehydroavenasterol + 2 Ferricytochrome b5 + 2 H2O (R07486, EC 1.14.19.20). Catalysed by Delta7-sterol 5-desaturase: SC5D.
- 5-Dehydroavenasterol <=> Isofucosterol (R07487, EC 1.3.1.21). Catalysed by 7-dehydrocholesterol reductase: DHCR7.
- Isofucosterol <=> beta-Sitosterol. Isofucosterol + NADPH + H+ <=> beta-Sitosterol + NADP+ (R07488, EC 1.3.1.-). Catalysed by Delta24-sterol reductase: DHCR24.
- Episterol <=> 5-Dehydroepisterol. Episterol + 2 Ferrocytochrome b5 + Oxygen + 2 H+ <=> 5-Dehydroepisterol + 2 Ferricytochrome b5 + 2 H2O (R07491, EC 1.14.19.20). Catalysed by Delta7-sterol 5-desaturase: SC5D.
- 5-Dehydroepisterol <=> 24-Methylenecholesterol (R07492, EC 1.3.1.21). Catalysed by 7-dehydrocholesterol reductase: DHCR7.
- 24-Methylenecholesterol <=> Campesterol. 24-Methylenecholesterol + NADPH + H+ <=> Campesterol + NADP+ (R07493, EC 1.3.1.-). Catalysed by Delta24-sterol reductase: DHCR24.
- (3S)-Citramalyl-CoA <=> Acetyl-CoA + Pyruvate (R00237, EC 4.1.3.25). Catalysed by (S)-citramalyl-CoA lyase: CLYBL (104082887).
- OPC8-CoA <=> trans-2-Enoyl-OPC8-CoA. OPC8-CoA + FAD <=> trans-2-Enoyl-OPC8-CoA + FADH2 (R07888, EC 1.3.3.6). Catalysed by acyl-CoA oxidase: 104072446, ACOX3.
- 3-Oxo-OPC8-CoA <=> OPC6-CoA. OPC6-CoA + Acetyl-CoA <=> CoA + 3-Oxo-OPC8-CoA (R07891, EC 2.3.1.16). Catalysed by acetyl-CoA acyltransferase 1: ACAA1.
- OPC6-CoA <=> trans-2-Enoyl-OPC6-CoA. OPC6-CoA + FAD <=> trans-2-Enoyl-OPC6-CoA + FADH2 (R07892, EC 1.3.3.6). Catalysed by acyl-CoA oxidase: 104072446, ACOX3.
- 3-Oxo-OPC6-CoA <=> OPC4-CoA. OPC4-CoA + Acetyl-CoA <=> CoA + 3-Oxo-OPC6-CoA (R07895, EC 2.3.1.16). Catalysed by acetyl-CoA acyltransferase 1: ACAA1.
- OPC4-CoA <=> trans-2-Enoyl-OPC4-CoA. OPC4-CoA + FAD <=> trans-2-Enoyl-OPC4-CoA + FADH2 (R07896, EC 1.3.3.6). Catalysed by acyl-CoA oxidase: 104072446, ACOX3.
- 3-Oxo-OPC4-CoA <=> (+)-7-Isojasmonic acid CoA. (+)-7-Isojasmonic acid CoA + Acetyl-CoA <=> CoA + 3-Oxo-OPC4-CoA (R07899, EC 2.3.1.16). Catalysed by acetyl-CoA acyltransferase 1: ACAA1.
- Citrate <=> Acetyl-CoA. ATP + Citrate + CoA <=> ADP + Orthophosphate + Acetyl-CoA + Oxaloacetate (R00352, EC 2.3.3.8). Catalysed by ATP citrate (pro-S)-lyase: ACLY (104080413).
- (2S)-Ethylmalonyl-CoA <=> (2R)-Ethylmalonyl-CoA (R09979, EC 5.1.99.1). Catalysed by methylmalonyl-CoA/ethylmalonyl-CoA epimerase: MCEE.
- 2-Oxoglutarate <=> L-Glutamate. L-Glutamate + NADP+ + H2O <=> 2-Oxoglutarate + Ammonia + NADPH + H+ (R00248, EC 1.4.1.3). Catalysed by glutamate dehydrogenase (NAD(P)+): 104070242, 104077213.
- D-Erythrose 4-phosphate + Glycerone phosphate <=> Sedoheptulose 1,7-bisphosphate. Sedoheptulose 1,7-bisphosphate <=> Glycerone phosphate + D-Erythrose 4-phosphate (R01829, EC 4.1.2.13). Catalysed by fructose-bisphosphate aldolase, class I: ALDOB, ALDOC.
- Dihydrofolate <=> Tetrahydrofolate. Tetrahydrofolate + NAD+ <=> Dihydrofolate + NADH + H+ (R00936, EC 1.5.1.3). Catalysed by dihydrofolate reductase: DHFR (104071779).
- Dihydrofolate <=> Tetrahydrofolate. Tetrahydrofolate + NADP+ <=> Dihydrofolate + NADPH + H+ (R00939, EC 1.5.1.3). Catalysed by dihydrofolate reductase: DHFR.
- 3-Methyl-2-oxobutanoic acid <=> L-Valine. L-Valine + 2-Oxoglutarate <=> 3-Methyl-2-oxobutanoic acid + L-Glutamate (R01214, EC 2.6.1.42). Catalysed by branched-chain amino acid aminotransferase: BCAT1.
- (S)-3-Methyl-2-oxopentanoic acid <=> L-Isoleucine. L-Isoleucine + 2-Oxoglutarate <=> (S)-3-Methyl-2-oxopentanoic acid + L-Glutamate (R02199, EC 2.6.1.42). Catalysed by branched-chain amino acid aminotransferase: BCAT1.
- D-Glycerate <=> 2-Phospho-D-glycerate. D-Glycerate + ATP <=> 2-Phospho-D-glycerate + ADP (R08572, EC 2.7.1.165). Catalysed by glycerate 2-kinase: GLYCTK (104078157).
- Malonyl-[acp] methyl ester <=> 3-Ketoglutaryl-[acp] methyl ester. Malonyl-[acp] methyl ester + Malonyl-[acyl-carrier protein] <=> 3-Ketoglutaryl-[acp] methyl ester + CO2 + Acyl-carrier protein (R10115, EC 2.3.1.179). Catalysed by 3-oxoacyl-[acyl-carrier-protein] synthase II: OXSM.
- Glutaryl-[acp] methyl ester <=> 3-Ketopimeloyl-[acp] methyl ester. Glutaryl-[acp] methyl ester + Malonyl-[acyl-carrier protein] <=> 3-Ketopimeloyl-[acp] methyl ester + CO2 + Acyl-carrier protein (R10119, EC 2.3.1.179). Catalysed by 3-oxoacyl-[acyl-carrier-protein] synthase II: OXSM.
- alpha-D-Sedoheptulopyranose 7-phosphate <=> 2-epi-5-epi-Valiolone. alpha-D-Sedoheptulopyranose 7-phosphate <=> 2-epi-5-epi-Valiolone + Orthophosphate (R10937, EC 4.2.3.152). Catalysed by 2-epi-5-epi-valiolone synthase: 104076778.
- Dodecanoyl-[acyl-carrier protein] <=> Dodecanoic acid. Dodecanoyl-[acyl-carrier protein] + H2O <=> Acyl-carrier protein + Dodecanoic acid (R04014, EC 3.1.2.21). Catalysed by medium-chain acyl-[acyl-carrier-protein] hydrolase: OLAH (104069112).
- Uridine <=> alpha-D-Ribose 1-phosphate. Uridine + Orthophosphate <=> Uracil + alpha-D-Ribose 1-phosphate (R01876, EC 2.4.2.3). Catalysed by uridine phosphorylase: UPP1 (104073500), 104075020.
- Riboflavin <=> FMN. ATP + Riboflavin <=> ADP + FMN (R00549, EC 2.7.1.26). Catalysed by riboflavin kinase: RFK (104069327), 104081307.
- 5-Methoxy-2-methyl-3-(all-trans-polyprenyl)benzene-1,4-diol <=> 3-Demethylubiquinol. 5-Methoxy-2-methyl-3-(all-trans-polyprenyl)benzene-1,4-diol + Reduced acceptor + Oxygen <=> 3-Demethylubiquinol + Acceptor + H2O (R12067, EC 1.14.99.60). Catalysed by 3-demethoxyubiquinol 3-hydroxylase: COQ7.
- L-Cystathionine <=> L-Homocysteine. L-Cystathionine + H2O <=> L-Homocysteine + Ammonia + Pyruvate (R01286, EC 4.4.1.13). Catalysed by kynurenine---oxoglutarate transaminase / cysteine-S-conjugate beta-lyase / glutamine---phenylpyruvate transaminase: KYAT1 (104073971), KYAT3 (104077453).
- L-Homocysteine <=> L-Methionine. 5-Methyltetrahydrofolate + L-Homocysteine <=> Tetrahydrofolate + L-Methionine (R00946, EC 2.1.1.13). Catalysed by 5-methyltetrahydrofolate--homocysteine methyltransferase: MTR (104075186).
- Cob(II)yrinate a,c diamide <=> Adenosyl cobyrinate a,c diamide. 2 ATP + 2 Cob(II)yrinate a,c diamide + [Reduced NADPH---hemoprotein reductase] <=> 2 Triphosphate + 2 Adenosyl cobyrinate a,c diamide + [Oxidized NADPH---hemoprotein reductase] (R12184, EC 2.5.1.17). Catalysed by cob(I)alamin adenosyltransferase: MMAB (104081208).
- 5-Carboxy-2-pentenoyl-CoA <=> (3S)-3-Hydroxyadipyl-CoA. 5-Carboxy-2-pentenoyl-CoA + H2O <=> (3S)-3-Hydroxyadipyl-CoA (R06942, EC 4.2.1.17). Catalysed by enoyl-CoA hydratase / 3-hydroxyacyl-CoA dehydrogenase / 3,2-trans-enoyl-CoA isomerase: EHHADH; enoyl-CoA hydratase / long-chain 3-hydroxyacyl-CoA dehydrogenase: HADHA.
- (3S)-3-Hydroxyadipyl-CoA <=> 3-Oxoadipyl-CoA. (3S)-3-Hydroxyadipyl-CoA + NAD+ <=> 3-Oxoadipyl-CoA + NADH + H+ (R06941, EC 1.1.1.35). Catalysed by 3-hydroxyacyl-CoA dehydrogenase: HADH; enoyl-CoA hydratase / 3-hydroxyacyl-CoA dehydrogenase / 3,2-trans-enoyl-CoA isomerase: EHHADH.
- Coproporphyrin III <=> Fe-coproporphyrin III. Fe-coproporphyrin III + 2 H+ <=> Coproporphyrin III + Fe2+ (R11329, EC 4.99.1.9). Catalysed by protoporphyrin/coproporphyrin ferrochelatase: FECH.
- Oxaloacetate <=> L-Aspartate. L-Aspartate + 2-Oxoglutarate <=> Oxaloacetate + L-Glutamate (R00355, EC 2.6.1.1). Catalysed by aspartate aminotransferase, cytoplasmic: GOT1; aspartate aminotransferase, mitochondrial: GOT2.
- Pyruvate <=> L-Alanine. L-Alanine + 2-Oxoglutarate <=> Pyruvate + L-Glutamate (R00258, EC 2.6.1.2). Catalysed by alanine transaminase: GPT2 (104070412).
- Glycine <=> 5-Aminolevulinate. Succinyl-CoA + Glycine <=> 5-Aminolevulinate + CoA + CO2 (R00830, EC 2.3.1.37). Catalysed by 5-aminolevulinate synthase: ALAS1 (104070235).
- (R)-4'-Phosphopantothenoyl-L-cysteine <=> Pantetheine 4'-phosphate. (R)-4'-Phosphopantothenoyl-L-cysteine <=> Pantetheine 4'-phosphate + CO2 (R03269, EC 4.1.1.36). Catalysed by phosphopantothenoylcysteine decarboxylase: PPCDC (104078552).
- 7,8-Dihydroneopterin 3'-triphosphate <=> 6-Carboxy-5,6,7,8-tetrahydropterin. 7,8-Dihydroneopterin 3'-triphosphate + H2O <=> 6-Carboxy-5,6,7,8-tetrahydropterin + Acetaldehyde + Triphosphate (R09959, EC 4.1.2.50). Catalysed by 6-pyruvoyltetrahydropterin/6-carboxytetrahydropterin synthase: PTS.
- Acetate <=> Acetyl-CoA. ATP + Acetate + CoA <=> AMP + Diphosphate + Acetyl-CoA (R00235, EC 6.2.1.1). Catalysed by acetyl-CoA synthetase: 104072542, ACSS2 (104075532), ACSS1 (104078435).

Name of this pathway: Metabolic pathways - Fulmarus glacialis (Northern fulmar)
KEGG pathway fga01100
